One subsystem of Male whole body metabolic reconstruction, Harvey. (Digital-Metabolic-Twin-Centre/gpuGEM), a genome-scale metabolic model of Homo sapiens: 47122 reactions and 439 genes (part 162 of 230).
The model file names no subsystems; reactions are grouped by the subsystem or pathway that their identifiers have in BiGG, VMH, KEGG or MetaCyc, so a group may be only a fragment of its pathway.

reaction | equation | compartment | EC | gene rule | PMID
Platelet_L_LACt2r | Platelet_h [extracellular space] + Platelet_lac_L [extracellular space] ⇌ Platelet_h [cytosol] + Platelet_lac_L [cytosol] | several | - | SLC16A7 or SLC16A8 or SLC16A1 or SLC16A3 or BSG | -
Platelet_THMDt2r | Platelet_h [extracellular space] + Platelet_thymd [extracellular space] ⇌ Platelet_h [cytosol] + Platelet_thymd [cytosol] | several | - | SLC28A3 | -
Platelet_PYRt2r | Platelet_h [extracellular space] + Platelet_pyr [extracellular space] ⇌ Platelet_h [cytosol] + Platelet_pyr [cytosol] | several | - | SLC16A3 or SLC16A7 or SLC16A1 | -
Platelet_THEXDDtm | Platelet_h [cytosol] + Platelet_thexdd [mitochondrion] → Platelet_h [mitochondrion] + Platelet_thexdd [cytosol] | several | - | UCP1 | -
Platelet_THEXDDte | Platelet_h2o [cytosol] + Platelet_atp [cytosol] + Platelet_thexdd [cytosol] → Platelet_h [cytosol] + Platelet_adp [cytosol] + Platelet_pi [cytosol] + Platelet_thexdd [extracellular space] | several | - | - | -
Platelet_HEXDTRtm | Platelet_h [cytosol] + Platelet_hexdtr [mitochondrion] → Platelet_h [mitochondrion] + Platelet_hexdtr [cytosol] | several | - | UCP1 | -
Platelet_HEXDTRte | Platelet_h2o [cytosol] + Platelet_atp [cytosol] + Platelet_hexdtr [cytosol] → Platelet_h [cytosol] + Platelet_adp [cytosol] + Platelet_pi [cytosol] + Platelet_hexdtr [extracellular space] | several | - | - | -
Platelet_2OBUTt | Platelet_h [extracellular space] + Platelet_2obut [extracellular space] ⇌ Platelet_h [cytosol] + Platelet_2obut [cytosol] | several | - | SLC16A7 | -
Platelet_TYMte2 | Platelet_h [cytosol] + Platelet_tym [cytosol] ⇌ Platelet_h [extracellular space] + Platelet_tym [extracellular space] | several | - | SLC29A4 | -
Platelet_r2073 | Platelet_h [extracellular space] + Platelet_zn2 [extracellular space] → Platelet_h [cytosol] + Platelet_zn2 [cytosol] | several | - | SLC11A1 | -
Platelet_HMR_5101 | Platelet_h [cytosol] + Platelet_gln_L [cytosol] → Platelet_h [mitochondrion] + Platelet_gln_L [mitochondrion] | several | - | - | -
Platelet_r2396 | Platelet_h [cytosol] + Platelet_orn [cytosol] + Platelet_lys_L [mitochondrion] → Platelet_h [mitochondrion] + Platelet_lys_L [cytosol] + Platelet_orn [mitochondrion] | several | - | SLC25A2 | -
Platelet_LYStiDF | Platelet_lys_L [extracellular space] ⇌ Platelet_lys_L [cytosol] | several | - | SLC7A1 or SLC7A2 or SLC38A4 or SLC7A3 | -
Platelet_5AOPt | 2 Platelet_h [cytosol] + Platelet_5aop [cytosol] ⇌ 2 Platelet_h [extracellular space] + Platelet_5aop [extracellular space] | several | - | - | -
Platelet_5AOPt2 | Platelet_h [extracellular space] + Platelet_5aop [extracellular space] → Platelet_h [cytosol] + Platelet_5aop [cytosol] | several | - | - | -
Platelet_FOLTle | Platelet_h [extracellular space] + Platelet_fol [extracellular space] ⇌ Platelet_h [cytosol] + Platelet_fol [cytosol] | several | - | SLC46A1 | -
Platelet_GLYt2r | Platelet_h [extracellular space] + Platelet_gly [extracellular space] ⇌ Platelet_h [cytosol] + Platelet_gly [cytosol] | several | - | SLC36A2 or SLC36A1 | -
Platelet_GLYtm | Platelet_gly [cytosol] ⇌ Platelet_gly [mitochondrion] | several | - | - | -
Platelet_ALAGLYexR | Platelet_ala_L [extracellular space] + Platelet_gly [cytosol] ⇌ Platelet_ala_L [cytosol] + Platelet_gly [extracellular space] | several | - | SLC7A10 and SLC3A2 | -
Platelet_ALAGLNexR | Platelet_ala_L [extracellular space] + Platelet_gln_L [cytosol] ⇌ Platelet_ala_L [cytosol] + Platelet_gln_L [extracellular space] | several | - | SLC3A2 and SLC7A10 | -
Platelet_r1561 | Platelet_ala_L [extracellular space] + Platelet_trp_L [cytosol] ⇌ Platelet_ala_L [cytosol] + Platelet_trp_L [extracellular space] | several | - | SLC7A5 | -
Platelet_r1564 | Platelet_ala_L [extracellular space] + Platelet_cys_L [cytosol] ⇌ Platelet_ala_L [cytosol] + Platelet_cys_L [extracellular space] | several | - | SLC7A5 | -
Platelet_ALAPAT4te | Platelet_ala_L [extracellular space] ⇌ Platelet_ala_L [cytosol] | several | - | SLC36A4 | -
Platelet_CYStec | Platelet_cys_L [extracellular space] ⇌ Platelet_cys_L [cytosol] | several | - | SLC43A2 | -
Platelet_r1612 | Platelet_pro_L [cytosol] + Platelet_trp_L [extracellular space] ⇌ Platelet_trp_L [cytosol] + Platelet_pro_L [extracellular space] | several | - | SLC7A5 | -
Platelet_r1579 | Platelet_gln_L [extracellular space] + Platelet_pro_L [cytosol] ⇌ Platelet_gln_L [cytosol] + Platelet_pro_L [extracellular space] | several | - | SLC7A5 | -
Platelet_ALADGLNexR | Platelet_ala_D [extracellular space] + Platelet_gln_L [cytosol] ⇌ Platelet_ala_D [cytosol] + Platelet_gln_L [extracellular space] | several | - | SLC7A10 and SLC3A2 | -
Platelet_r1578 | Platelet_gln_L [extracellular space] + Platelet_leu_L [cytosol] ⇌ Platelet_gln_L [cytosol] + Platelet_leu_L [extracellular space] | several | - | SLC7A5 | -
Platelet_GLNtm | Platelet_gln_L [cytosol] → Platelet_gln_L [mitochondrion] | several | - | - | -
Platelet_r2525 | Platelet_gln_L [extracellular space] ⇌ Platelet_gln_L [cytosol] | several | - | SLC43A1 | -
Platelet_r1643 | Platelet_asn_L [cytosol] + Platelet_leu_L [extracellular space] ⇌ Platelet_asn_L [extracellular space] + Platelet_leu_L [cytosol] | several | - | SLC7A5 | -
Platelet_r1648 | Platelet_asn_L [cytosol] + Platelet_pro_L [extracellular space] ⇌ Platelet_asn_L [extracellular space] + Platelet_pro_L [cytosol] | several | - | SLC7A5 | -
Platelet_r2532 | Platelet_asn_L [extracellular space] ⇌ Platelet_asn_L [cytosol] | several | - | SLC43A1 | -
Platelet_ASNtm | Platelet_asn_L [cytosol] → Platelet_asn_L [mitochondrion] | several | - | - | -
Platelet_PROPAT4te | Platelet_pro_L [extracellular space] ⇌ Platelet_pro_L [cytosol] | several | - | SLC36A4 | -
Platelet_LEUtec | Platelet_leu_L [extracellular space] ⇌ Platelet_leu_L [cytosol] | several | - | SLC43A1 or SLC43A2 | -
Platelet_TRPt | Platelet_trp_L [extracellular space] ⇌ Platelet_trp_L [cytosol] | several | - | SLC6A14 or (SLC6A19 and CLTRN) or (SLC6A19 and ACE2) | -
Platelet_GLYt7_211_r | 2 Platelet_na1 [extracellular space] + Platelet_cl [extracellular space] + Platelet_gly [extracellular space] ⇌ 2 Platelet_na1 [cytosol] + Platelet_gly [cytosol] + Platelet_cl [cytosol] | several | - | SLC6A9 or SLC6A9 | -
Platelet_HCO3_CLt | Platelet_hco3 [extracellular space] + Platelet_cl [cytosol] ⇌ Platelet_hco3 [cytosol] + Platelet_cl [extracellular space] | several | - | SLC4A2 or SLC4A9 or SLC4A1 or SLC4A3 or SLC4A3 | -
Platelet_CLHCO3tex2 | Platelet_hco3 [cytosol] + 2 Platelet_cl [extracellular space] → Platelet_hco3 [extracellular space] + 2 Platelet_cl [cytosol] | several | - | SLC26A6 or SLC26A6 or SLC26A6 | -
Platelet_SO4CLtex2 | Platelet_cl [cytosol] + 2 Platelet_so4 [extracellular space] → Platelet_cl [extracellular space] + 2 Platelet_so4 [cytosol] | several | - | SLC26A6 or SLC26A6 or SLC26A6 | -
Platelet_TAUBETAtc | 2 Platelet_na1 [extracellular space] + Platelet_cl [extracellular space] + Platelet_taur [extracellular space] → 2 Platelet_na1 [cytosol] + Platelet_cl [cytosol] + Platelet_taur [cytosol] | several | - | SLC6A6 | -
Platelet_CLCFTRte | Platelet_cl [cytosol] ⇌ Platelet_cl [extracellular space] | several | - | CFTR | -
Platelet_GUDACtr | 2 Platelet_na1 [extracellular space] + Platelet_cl [extracellular space] + Platelet_gudac [extracellular space] → 2 Platelet_na1 [cytosol] + Platelet_cl [cytosol] + Platelet_gudac [cytosol] | several | - | - | -
Platelet_LCYSTt | 2 Platelet_na1 [extracellular space] + Platelet_cl [extracellular space] + Platelet_Lcyst [extracellular space] ⇌ Platelet_Lcyst [cytosol] + 2 Platelet_na1 [cytosol] + Platelet_cl [cytosol] | several | - | - | -
Platelet_GLYt7_311_r | 3 Platelet_na1 [extracellular space] + Platelet_cl [extracellular space] + Platelet_gly [extracellular space] ⇌ 3 Platelet_na1 [cytosol] + Platelet_gly [cytosol] + Platelet_cl [cytosol] | several | - | SLC6A5 | -
Platelet_CE2026te | 3 Platelet_na1 [cytosol] + Platelet_cl [cytosol] + Platelet_CE2026 [cytosol] ⇌ 3 Platelet_na1 [extracellular space] + Platelet_cl [extracellular space] + Platelet_CE2026 [extracellular space] | several | - | SLC6A5 | -
Platelet_CLFORtex | Platelet_cl [extracellular space] + 2 Platelet_for [cytosol] → Platelet_cl [cytosol] + 2 Platelet_for [extracellular space] | several | - | SLC26A4 | -
Platelet_r2117 | Platelet_lac_L [cytosol] + Platelet_for [extracellular space] ⇌ Platelet_for [cytosol] + Platelet_lac_L [extracellular space] | several | - | SLC16A1 | -
Platelet_FORtr | Platelet_for [cytosol] ⇌ Platelet_for [endoplasmic reticulum] | several | - | - | -
Platelet_r2105 | Platelet_akg [extracellular space] + Platelet_lac_L [cytosol] ⇌ Platelet_akg [cytosol] + Platelet_lac_L [extracellular space] | several | - | SLC16A1 | -
Platelet_AKGMALtm | Platelet_akg [mitochondrion] + Platelet_mal_L [cytosol] ⇌ Platelet_akg [cytosol] + Platelet_mal_L [mitochondrion] | several | - | SLC25A11 or SLC25A10 | -
Platelet_r1147 | Platelet_akg [cytosol] + Platelet_icit [mitochondrion] ⇌ Platelet_akg [mitochondrion] + Platelet_icit [cytosol] | several | - | SLC25A1 | -
Platelet_r2373 | Platelet_akg [cytosol] + Platelet_cit [mitochondrion] ⇌ Platelet_akg [mitochondrion] + Platelet_cit [cytosol] | several | - | SLC25A1 | -
Platelet_r0917 | Platelet_cit [cytosol] + Platelet_icit [mitochondrion] ⇌ Platelet_cit [mitochondrion] + Platelet_icit [cytosol] | several | - | SLC25A1 | -
Platelet_ICITtr | Platelet_icit [extracellular space] ⇌ Platelet_icit [cytosol] | several | - | - | -
Platelet_r2375 | Platelet_icit [mitochondrion] + Platelet_succ [cytosol] ⇌ Platelet_icit [cytosol] + Platelet_succ [mitochondrion] | several | - | SLC25A1 | -
Platelet_SUCCt2m | Platelet_pi [mitochondrion] + Platelet_succ [cytosol] ⇌ Platelet_pi [cytosol] + Platelet_succ [mitochondrion] | several | - | SLC25A10 | -
Platelet_MALtm | Platelet_pi [mitochondrion] + Platelet_mal_L [cytosol] ⇌ Platelet_pi [cytosol] + Platelet_mal_L [mitochondrion] | several | - | SLC25A10 | -
Platelet_r0822 | Platelet_fum [cytosol] + Platelet_mal_L [mitochondrion] ⇌ Platelet_mal_L [cytosol] + Platelet_fum [mitochondrion] | several | - | SLC25A10 | -
Platelet_r0821 | Platelet_fum [cytosol] + Platelet_succ [mitochondrion] ⇌ Platelet_succ [cytosol] + Platelet_fum [mitochondrion] | several | - | SLC25A10 | -
Platelet_SUCCt4_2 | 2 Platelet_na1 [extracellular space] + Platelet_succ [extracellular space] ⇌ 2 Platelet_na1 [cytosol] + Platelet_succ [cytosol] | several | - | SLC13A2 | -
Platelet_CAt7r | 3 Platelet_na1 [extracellular space] + Platelet_ca2 [cytosol] ⇌ 3 Platelet_na1 [cytosol] + Platelet_ca2 [extracellular space] | several | - | SLC8A3 or SLC8A3 or SLC8A3 or SLC8A1 or SLC8A3 or SLC8A3 or SLC8A2 or SLC8A3 | -
Platelet_CA2t | Platelet_ca2 [extracellular space] ⇌ Platelet_ca2 [cytosol] | several | - | - | -
Platelet_CREATt4_2_r | 2 Platelet_na1 [extracellular space] + Platelet_creat [extracellular space] ⇌ 2 Platelet_na1 [cytosol] + Platelet_creat [cytosol] | several | - | SLC6A8 or SLC6A10P | -
Platelet_r0942 | Platelet_creat [cytosol] ⇌ Platelet_creat [extracellular space] | several | - | SLC6A8 | -
Platelet_FATP1t | Platelet_na1 [cytosol] + Platelet_hdca [cytosol] ⇌ Platelet_na1 [extracellular space] + Platelet_hdca [extracellular space] | several | - | SLC27A1 or SLC27A4 or SLC27A1 or SLC27A3 | -
Platelet_HDCAtr | Platelet_hdca [extracellular space] ⇌ Platelet_hdca [cytosol] | several | - | SLC27A5 | -
Platelet_FATP3t | Platelet_na1 [cytosol] + Platelet_ocdca [cytosol] ⇌ Platelet_na1 [extracellular space] + Platelet_ocdca [extracellular space] | several | - | SLC27A1 or SLC27A1 | -
Platelet_FATP5t | Platelet_na1 [cytosol] + Platelet_arachd [cytosol] ⇌ Platelet_na1 [extracellular space] + Platelet_arachd [extracellular space] | several | - | SLC27A5 | -
Platelet_ARACHDt2 | Platelet_arachd [extracellular space] ⇌ Platelet_arachd [cytosol] | several | - | SLC27A5 | -
Platelet_ARACHDtr | Platelet_arachd [cytosol] ⇌ Platelet_arachd [endoplasmic reticulum] | several | - | - | -
Platelet_r2507 | Platelet_arachd [cytosol] + Platelet_crn [endoplasmic reticulum] ⇌ Platelet_crn [cytosol] + Platelet_arachd [endoplasmic reticulum] | several | - | - | -
Platelet_CRNtim | Platelet_crn [mitochondrion] ⇌ Platelet_crn [cytosol] | several | - | SLC25A20 | -
Platelet_r0995 | Platelet_crn [cytosol] + Platelet_acrn [endoplasmic reticulum] ⇌ Platelet_acrn [cytosol] + Platelet_crn [endoplasmic reticulum] | several | - | SLC25A20 | -
Platelet_ACRNtm | Platelet_acrn [cytosol] ⇌ Platelet_acrn [mitochondrion] | several | - | SLC25A20 | -
Platelet_r2434 | Platelet_crn [mitochondrion] + Platelet_c8crn [cytosol] ⇌ Platelet_crn [cytosol] + Platelet_c8crn [mitochondrion] | several | - | SLC25A20 | -
Platelet_r2513 | Platelet_crn [cytosol] + Platelet_lnlnca [endoplasmic reticulum] → Platelet_crn [endoplasmic reticulum] + Platelet_lnlnca [cytosol] | several | - | - | -
Platelet_LNLNCAt | Platelet_lnlnca [extracellular space] ⇌ Platelet_lnlnca [cytosol] | several | - | SLC27A5 | -
Platelet_HMR_2673 | Platelet_crn [mitochondrion] + Platelet_lneldccrn [cytosol] ⇌ Platelet_crn [cytosol] + Platelet_lneldccrn [mitochondrion] | several | - | SLC22A9 or SLC22A1 or SLC25A20 or SLC25A29 or SLC22A4 | -
Platelet_HMR_2712 | Platelet_crn [cytosol] + Platelet_M02637 [mitochondrion] ⇌ Platelet_crn [mitochondrion] + Platelet_M02637 [cytosol] | several | - | SLC22A9 or SLC22A1 or SLC25A20 or SLC25A29 or SLC22A4 | -
Platelet_HMR_2748 | Platelet_crn [cytosol] + Platelet_lnlncgcrn [mitochondrion] ⇌ Platelet_crn [mitochondrion] + Platelet_lnlncgcrn [cytosol] | several | - | SLC22A9 or SLC22A1 or SLC25A20 or SLC25A29 or SLC22A4 | -
Platelet_HMR_2757 | Platelet_crn [cytosol] + Platelet_arachdcrn [mitochondrion] ⇌ Platelet_crn [mitochondrion] + Platelet_arachdcrn [cytosol] | several | - | SLC22A9 or SLC22A1 or SLC25A20 or SLC25A29 or SLC22A4 | -
Platelet_C204CRNt | Platelet_arachdcrn [cytosol] ⇌ Platelet_arachdcrn [mitochondrion] | several | - | SLC25A20 | -
Platelet_LNELDCCRNt | Platelet_lneldccrn [cytosol] ⇌ Platelet_lneldccrn [mitochondrion] | several | - | SLC25A20 | -
Platelet_ARACHDFATPtc | Platelet_atp [cytosol] + Platelet_coa [cytosol] + Platelet_arachd [extracellular space] → Platelet_amp [cytosol] + Platelet_ppi [cytosol] + Platelet_arachdcoa [cytosol] | several | - | SLC27A1 or SLC27A4 | -
Platelet_PPItr | Platelet_ppi [cytosol] ⇌ Platelet_ppi [endoplasmic reticulum] | several | - | - | -
Platelet_r2521 | Platelet_ppi [cytosol] + Platelet_pi [endoplasmic reticulum] ⇌ Platelet_pi [cytosol] + Platelet_ppi [endoplasmic reticulum] | several | - | - | -
Platelet_r1423 | Platelet_pi [cytosol] → Platelet_pi [extracellular space] | several | - | - | -
Platelet_EX_pi(e)_[bc] | Platelet_pi [extracellular space] ⇌ Phosphate [bc] | several | - | - | -
Platelet_PPItm | Platelet_ppi [cytosol] ⇌ Platelet_ppi [mitochondrion] | several | - | - | -
Platelet_FATP7t | Platelet_na1 [cytosol] + Platelet_crvnc [cytosol] ⇌ Platelet_na1 [extracellular space] + Platelet_crvnc [extracellular space] | several | - | SLC27A5 or SLC27A2 | -
Platelet_NAt5 | Platelet_na1 [cytosol] + Platelet_nh4 [extracellular space] ⇌ Platelet_nh4 [cytosol] + Platelet_na1 [extracellular space] | several | - | SLC9A1 or SLC9A3 or SLC9A2 | -
Platelet_SRTNt6_2_r | 2 Platelet_na1 [extracellular space] + 2 Platelet_k [cytosol] + Platelet_srtn [extracellular space] ⇌ 2 Platelet_na1 [cytosol] + Platelet_srtn [cytosol] + 2 Platelet_k [extracellular space] | several | - | SLC6A4 | -
Platelet_HKt | Platelet_h2o [cytosol] + Platelet_atp [cytosol] + Platelet_k [extracellular space] → Platelet_adp [cytosol] + Platelet_pi [cytosol] + Platelet_h [extracellular space] + Platelet_k [cytosol] | several | - | ATP4A and ATP4B | -
Platelet_LEULEUPEPT1tc | Platelet_h [extracellular space] + Platelet_leuleu [extracellular space] → Platelet_h [cytosol] + Platelet_leuleu [cytosol] | several | - | SLC15A1 | -
Platelet_ACNAMt2 | Platelet_h [extracellular space] + Platelet_acnam [extracellular space] → Platelet_h [cytosol] + Platelet_acnam [cytosol] | several | - | - | -
Platelet_EX_h(e)_[bc] | Platelet_h [extracellular space] ⇌ H+ [bc] | several | - | - | -
Platelet_CHOLt4 | Platelet_na1 [extracellular space] + Platelet_chol [extracellular space] ⇌ Platelet_na1 [cytosol] + Platelet_chol [cytosol] | several | - | SLC5A7 | -
Platelet_NAIt | 2 Platelet_na1 [extracellular space] + Platelet_i [extracellular space] ⇌ 2 Platelet_na1 [cytosol] + Platelet_i [cytosol] | several | - | SLC5A5 | -
Platelet_It | Platelet_i [extracellular space] ⇌ Platelet_i [cytosol] | several | - | SLC5A8 | -
Platelet_TAURt4_2_r | 2 Platelet_na1 [extracellular space] + Platelet_taur [extracellular space] ⇌ 2 Platelet_na1 [cytosol] + Platelet_taur [cytosol] | several | - | SLC6A6 | -
Platelet_NACSMCTte | Platelet_na1 [extracellular space] + Platelet_nac [extracellular space] ⇌ Platelet_na1 [cytosol] + Platelet_nac [cytosol] | several | - | SLC5A8 | -
Platelet_TAURCHAe | Platelet_taur [cytosol] → Platelet_taur [extracellular space] | several | - | - | -
Platelet_ADNt5le | 2 Platelet_na1 [extracellular space] + Platelet_adn [extracellular space] → 2 Platelet_na1 [cytosol] + Platelet_adn [cytosol] | several | - | SLC28A3 | -
Platelet_ADNtm | Platelet_adn [cytosol] ⇌ Platelet_adn [mitochondrion] | several | - | SLC29A1 | -
Platelet_EX_na1(e)_[bc] | Platelet_na1 [extracellular space] ⇌ Sodium [bc] | several | - | - | -
Platelet_r1144 | Platelet_na1 [extracellular space] + Platelet_glu_L [extracellular space] → Platelet_na1 [cytosol] + Platelet_glu_L [cytosol] | several | - | SLC38A3 | -
Platelet_GLUtr | Platelet_glu_L [cytosol] ⇌ Platelet_glu_L [endoplasmic reticulum] | several | - | - | -
Platelet_r0838 | Platelet_nh4 [cytosol] ⇌ Platelet_nh4 [mitochondrion] | several | - | - | -
Platelet_MAL_Lte | Platelet_mal_L [extracellular space] ⇌ Platelet_mal_L [cytosol] | several | - | - | -
Platelet_MALOAtm | Platelet_oaa [cytosol] + Platelet_mal_L [mitochondrion] ⇌ Platelet_mal_L [cytosol] + Platelet_oaa [mitochondrion] | several | - | - | -
Platelet_MAL_Ltx | Platelet_mal_L [compartment x] ⇌ Platelet_mal_L [cytosol] | several | - | - | -
Platelet_CE1918te | Platelet_akg [cytosol] + Platelet_CE1918 [extracellular space] ⇌ Platelet_akg [extracellular space] + Platelet_CE1918 [cytosol] | several | - | SLC22A6 or SLC22A8 | -
Platelet_2OXOADPt | Platelet_akg [extracellular space] + Platelet_2oxoadp [cytosol] ⇌ Platelet_akg [cytosol] + Platelet_2oxoadp [extracellular space] | several | - | - | -
Platelet_C05957t | Platelet_lac_L [extracellular space] + Platelet_C05957 [cytosol] ⇌ Platelet_lac_L [cytosol] + Platelet_C05957 [extracellular space] | several | - | - | -
Platelet_C05957td | Platelet_C05957 [cytosol] ⇌ Platelet_C05957 [extracellular space] | several | - | - | -
Platelet_L_LACtcm | Platelet_lac_L [cytosol] → Platelet_lac_L [mitochondrion] | several | - | AQP9 | -
Platelet_GUDACtr2 | Platelet_gudac [extracellular space] ⇌ Platelet_gudac [cytosol] | several | - | - | -
Platelet_SO4tl | Platelet_so4 [compartment l] ⇌ Platelet_so4 [cytosol] | several | - | - | -
Platelet_BILIRUBt2 | Platelet_hco3 [cytosol] + Platelet_bilirub [extracellular space] ⇌ Platelet_hco3 [extracellular space] + Platelet_bilirub [cytosol] | several | - | SLCO1B1 | -
Platelet_BILIRUBtr | Platelet_bilirub [cytosol] ⇌ Platelet_bilirub [endoplasmic reticulum] | several | - | - | -
Platelet_r2193 | Platelet_hco3 [cytosol] + Platelet_bilirub [extracellular space] + Platelet_gthrd [cytosol] ⇌ Platelet_hco3 [extracellular space] + Platelet_bilirub [cytosol] + Platelet_gthrd [extracellular space] | several | - | SLCO1A2 | -
Platelet_r2314 | Platelet_hco3 [cytosol] + Platelet_gthrd [cytosol] + Platelet_leuktrD4 [extracellular space] ⇌ Platelet_hco3 [extracellular space] + Platelet_gthrd [extracellular space] + Platelet_leuktrD4 [cytosol] | several | - | SLCO2A1 | -
Platelet_r2201 | Platelet_hco3 [cytosol] + Platelet_gthrd [cytosol] + Platelet_leuktrE4 [extracellular space] ⇌ Platelet_hco3 [extracellular space] + Platelet_gthrd [extracellular space] + Platelet_leuktrE4 [cytosol] | several | - | SLCO1B1 | -
Platelet_r2316 | Platelet_hco3 [cytosol] + Platelet_gthrd [cytosol] + Platelet_leuktrA4 [extracellular space] ⇌ Platelet_hco3 [extracellular space] + Platelet_leuktrA4 [cytosol] + Platelet_gthrd [extracellular space] | several | - | SLCO2A1 | -
Platelet_r2317 | Platelet_hco3 [cytosol] + Platelet_gthrd [cytosol] + Platelet_leuktrB4 [extracellular space] ⇌ Platelet_hco3 [extracellular space] + Platelet_gthrd [extracellular space] + Platelet_leuktrB4 [cytosol] | several | - | SLCO2A1 | -
Platelet_r2334 | Platelet_hco3 [cytosol] + Platelet_gthrd [cytosol] + Platelet_prostgh2 [extracellular space] ⇌ Platelet_hco3 [extracellular space] + Platelet_gthrd [extracellular space] + Platelet_prostgh2 [cytosol] | several | - | SLCO2A1 | -
Platelet_PROSTGE2t | Platelet_hco3 [cytosol] + Platelet_prostge2 [extracellular space] ⇌ Platelet_hco3 [extracellular space] + Platelet_prostge2 [cytosol] | several | - | SLCO4A1 or SLCO2A1 or SLCO3A1 or SLCO1A2 | -
Platelet_PROSTGH2t | Platelet_hco3 [cytosol] + Platelet_prostgh2 [extracellular space] ⇌ Platelet_hco3 [extracellular space] + Platelet_prostgh2 [cytosol] | several | - | - | -
Platelet_r2487 | Platelet_hco3 [extracellular space] + Platelet_nrpphr [cytosol] + Platelet_HC02201 [extracellular space] → Platelet_hco3 [cytosol] + Platelet_nrpphr [extracellular space] + Platelet_HC02201 [cytosol] | several | - | SLCO1A2 | -
Platelet_r1533 | Platelet_h2o [cytosol] + Platelet_atp [cytosol] + Platelet_HC02201 [cytosol] → Platelet_h [cytosol] + Platelet_adp [cytosol] + Platelet_pi [cytosol] + Platelet_HC02201 [extracellular space] | several | - | ABCC5 | -
Platelet_r2439 | Platelet_hco3 [cytosol] + Platelet_so4 [extracellular space] → Platelet_hco3 [extracellular space] + Platelet_so4 [cytosol] | several | - | SLC26A1 | -
Platelet_BILGLCURt | Platelet_hco3 [cytosol] + Platelet_bilglcur [extracellular space] ⇌ Platelet_hco3 [extracellular space] + Platelet_bilglcur [cytosol] | several | - | SLCO1B1 or SLCO1B3 | -
Platelet_BILGLCURtr | Platelet_bilglcur [cytosol] ⇌ Platelet_bilglcur [endoplasmic reticulum] | several | - | - | -
Platelet_r2353 | Platelet_bilglcur [extracellular space] ⇌ Platelet_bilglcur [cytosol] | several | - | SLC22A10 | -
Platelet_C05770te4 | Platelet_hco3 [cytosol] + Platelet_C05770 [extracellular space] → Platelet_hco3 [extracellular space] + Platelet_C05770 [cytosol] | several | - | SLCO1B1 or SLCO1B3 or SLCO2B1 | -
Platelet_C05770te | Platelet_h2o [cytosol] + Platelet_atp [cytosol] + Platelet_C05770 [cytosol] → Platelet_h [cytosol] + Platelet_adp [cytosol] + Platelet_pi [cytosol] + Platelet_C05770 [extracellular space] | several | - | SLCO1B1 or SLCO1B3 or SLCO2B1 | -
Platelet_NRPPHRtu | Platelet_nrpphr [extracellular space] ⇌ Platelet_nrpphr [cytosol] | several | - | SLC22A3 or SLC22A2 or SLC22A2 or SLC22A1 | -
Platelet_r2368 | Platelet_prostgh2 [extracellular space] ⇌ Platelet_prostgh2 [cytosol] | several | - | SLC22A10 | -
Platelet_HMR_1311 | Platelet_prostgh2 [cytosol] ⇌ Platelet_prostgh2 [endoplasmic reticulum] | several | - | - | -
Platelet_PROSTGE2t3 | Platelet_h2o [cytosol] + Platelet_atp [cytosol] + Platelet_prostge2 [cytosol] → Platelet_h [cytosol] + Platelet_adp [cytosol] + Platelet_pi [cytosol] + Platelet_prostge2 [extracellular space] | several | - | ABCC4 | -
Platelet_LEUKTRB4t | Platelet_leuktrB4 [extracellular space] ⇌ Platelet_leuktrB4 [cytosol] | several | - | SLC22A10 | -
Platelet_HMR_1104 | Platelet_leuktrB4 [cytosol] ⇌ Platelet_leuktrB4 [compartment x] | several | - | - | -
Platelet_LEUKTRA4t | Platelet_leuktrA4 [extracellular space] ⇌ Platelet_leuktrA4 [cytosol] | several | - | SLC22A10 | -
Platelet_LEUKTRA4tr | Platelet_leuktrA4 [cytosol] ⇌ Platelet_leuktrA4 [endoplasmic reticulum] | several | - | - | -
Platelet_LEUKTRD4tr | Platelet_leuktrD4 [cytosol] ⇌ Platelet_leuktrD4 [endoplasmic reticulum] | several | - | - | -
Platelet_r2465 | Platelet_zn2 [cytosol] → Platelet_zn2 [extracellular space] | several | - | SLC30A1 | -
Platelet_TYMte | Platelet_tym [cytosol] ⇌ Platelet_tym [extracellular space] | several | - | SLC29A4 | -
Platelet_EX_nh4(e)_[bc] | Platelet_nh4 [extracellular space] ⇌ Ammonium [bc] | several | - | - | -

Subsystem: Transport